AGORA2 Escherichia coli 2785200: Vitamin B6 metabolism
Organism: Escherichia coli 2785200
14 reactions and 18 genes.

1. Erythrose 4-phosphate dehydrogenase (E4PD), EC 1.2.1.72
   D-Erythrose 4-phosphate + H2O + NAD+ ⇌ 4-Phospho-D-erythronate + 2 H+ + NADH  (cytosol)
   Genes: 1116016.3.1966.peg

2. Erythronate 4-phosphate (4per) dehydrogenase (PERD), EC 1.1.1.290
   4-Phospho-D-erythronate + NAD+ ⇌ H+ + NADH + 2-Oxo-3-hydroxy-4-phosphobutanoate  (cytosol)
   Genes: 1116016.3.2883_3.peg

3. O-Phospho-4-hydroxy-L-threonine:2-oxoglutarate aminotransferase (OHPBAT), EC 2.6.1.52
   L-glutamate + 2-Oxo-3-hydroxy-4-phosphobutanoate ⇌ 2-Oxoglutarate + O-Phospho-4-hydroxy-L-threonine  (cytosol)
   Genes: 1116016.3.1357.peg

4. 4-Hydroxy-L-threonine synthase (4HTHRS), EC 4.2.3.1
   H2O + O-Phospho-4-hydroxy-L-threonine → 4-Hydroxy-L-threonine + phosphate  (cytosol)
   Genes: WP_000781063.1 or EC2785200_RS25870

5. NAD-dependent threonine 4-phosphate dehydrogenase (PHTHRDH), EC 1.1.1.262
   NAD+ + O-Phospho-4-hydroxy-L-threonine ⇌ 2-Amino-3-oxo-4-phosphonooxybutyrate + H+ + NADH  (cytosol)
   Genes: 1116016.3.425_6.peg

6. 4-hydroxythreonine-4-phosphate dehydrogenase (AMOPBHL), EC 1.1.1.262
   2-Amino-3-oxo-4-phosphonooxybutyrate + H+ → 3-Amino-2-oxopropyl phosphate + CO2  (cytosol)
   Genes: EC2785200_RS02230 or WP_000241259.1

7. pyridoxine 5-phosphate synthase (PDX5PSYN), EC 2.6.99.2
   3-Amino-2-oxopropyl phosphate + 1-deoxy-D-xylulose 5-phosphate → 2 H2O + H+ + Pyridoxine 5-phosphate + phosphate  (cytosol)
   Genes: 1116016.3.3117.peg

8. Pyridoxine 5-Phosphate Oxidase (PDX5PO), EC 1.4.3.5
   O2 + Pyridoxine 5-phosphate → Hydrogen peroxide + Pyridoxal 5-phosphate  (cytosol)
   Genes: 1116016.3.2150.peg

9. pyridoxine 5-phosphate oxidase (anaerboic (PDX5PO2), EC 1.4.3.5
   NAD+ + Pyridoxine 5-phosphate → H+ + NADH + Pyridoxal 5-phosphate  (cytosol)

10. 4-(phosphonooxy)threonine:NAD oxidoreductase (POTOR)
   NAD+ + O-Phospho-4-hydroxy-L-threonine ⇌ 3-Amino-2-oxopropyl phosphate + CO2 + NADH  (cytosol)
   Genes: EC2785200_RS02230 or WP_000241259.1

11. Pyridoxamine Kinase (PYDAMK), EC 2.7.1.35
   ATP + Pyridoxamine → ADP + H+ + Pyridoxamine 5-phosphate  (cytosol)
   Genes: (WP_000789751.1 or EC2785200_RS15065 or EC2785200_RS10960) or (EC2785200_RS25865 or WP_001724344.1)

12. Pyridoxamine 5-Phosphate Oxidase (PYAM5POr), EC 1.4.3.5
   H2O + O2 + Pyridoxamine 5-phosphate → Hydrogen peroxide + Ammonium + Pyridoxal 5-phosphate  (cytosol)
   Genes: EC2785200_RS10970

13. Pyridoxal Kinase (PYDXK), EC 2.7.1.35
   ATP + Pyridoxal → ADP + H+ + Pyridoxal 5-phosphate  (cytosol)
   Genes: 1116016.3.2148_11.peg or 1116016.3.2970_11.peg

14. Pyridoxine Kinase (PYDXNK), EC 2.7.1.35
   ATP + Pyridoxine → ADP + H+ + Pyridoxine 5-phosphate  (cytosol)
   Genes: (EC2785200_RS15065 or EC2785200_RS10960 or WP_000789751.1) or (EC2785200_RS25865 or WP_001724344.1)

Genes: WP_000781063.1, EC2785200_RS25870, EC2785200_RS02230, WP_000241259.1, 1116016.3.1966.peg, 1116016.3.1357.peg, 1116016.3.2150.peg, 1116016.3.3117.peg, 1116016.3.2883_3.peg, 1116016.3.425_6.peg, EC2785200_RS10970, WP_000789751.1, EC2785200_RS15065, EC2785200_RS10960, EC2785200_RS25865, WP_001724344.1, 1116016.3.2148_11.peg, 1116016.3.2970_11.peg